updated_calvin_cycle (AzizBenA/iABA974_SoF1_GEM): Valine, leucine and isoleucine degradation
Organism: an organism or community that the file does not name
9 reactions and 15 genes.
The model file names no subsystems; reactions are grouped by the subsystem or pathway that their identifiers have in BiGG, VMH, KEGG or MetaCyc, so a group may be only a fragment of its pathway.

1. 3-hydroxyacyl-CoA dehydratase (3-hydroxyisobutyryl-CoA) (mitochondria), EC 4.2.1.17
   2-Methylprop-2-enoyl-CoA + H2O -> (S)-3-Hydroxyisobutyryl-CoA  (cytosol)
   Genes: AAFOLC_07745 or AAFOLC_11600 or AAFOLC_21930

2. 2 Methylprop 2 enoyl CoA  2 Methylbut 2 enoyl CoA, EC 4.2.1.17
   Trans-2-Methylbut-2-enoyl-CoA + H2O -> (S)-3-Hydroxy-2-methylbutyryl-CoA  (cytosol)
   Genes: AAFOLC_07745 or AAFOLC_10700 or AAFOLC_11600 or AAFOLC_14765 or AAFOLC_21930

3. 3 hydroxyacyl CoA dehydrogenase  2 Methylacetoacetyl CoA, EC 1.1.1.178, 1.1.1.35
   (S)-3-Hydroxy-2-methylbutyryl-CoA + NAD+ <-> 2-Methyl-3-acetoacetyl-CoA + H+ + NADH  (cytosol)
   Genes: AAFOLC_07995 or AAFOLC_15560 or AAFOLC_17065

4. 2-Methylacetyl-CoA thiolase, EC 2.3.1.16, 2.3.1.9
   2-Methyl-3-acetoacetyl-CoA + CoA -> Acetyl-CoA + Propanoyl-CoA  (cytosol)
   Genes: AAFOLC_08035 or AAFOLC_17060 or AAFOLC_20240

5. Methylcrotonoyl-CoA carboxylase, EC 6.4.1.4
   3-Methylbut-2-enoyl-CoA + ATP + Bicarbonate -> 3-Methylglutaconyl-CoA + ADP + H+ + Phosphate  (cytosol)
   Genes: (AAFOLC_02830 and AAFOLC_02840) or (AAFOLC_02830 and AAFOLC_16750)

6. Methylglutaconyl-CoA hydratase, EC 4.2.1.18
   3-Methylglutaconyl-CoA + H2O <-> Hydroxymethylglutaryl CoA  (cytosol)
   Genes: AAFOLC_02835

7. 2-oxoisovalerate dehydrogenase (acylating; 4-methyl-2-oxopentaoate), EC 1.2.1.25
   4-Methyl-2-oxopentanoate + CoA + NAD+ <-> CO2 + Isovaleryl-CoA + NADH  (cytosol)

8. 2-oxoisovalerate dehydrogenase (acylating; 3-methyl-2-oxobutanoate), EC 1.2.1.25
   3-Methyl-2-oxobutanoate + CoA + NAD+ -> CO2 + Isobutyryl-CoA + NADH  (cytosol)

9. 2-oxoisovalerate dehydrogenase (acylating; 3-methyl-2-oxopentanoate), EC 1.2.1.25
   (S)-3-Methyl-2-oxopentanoate + CoA + NAD+ -> 2-Methylbutanoyl-CoA + CO2 + NADH  (cytosol)

Genes: AAFOLC_07745, AAFOLC_11600, AAFOLC_21930, AAFOLC_10700, AAFOLC_14765, AAFOLC_07995, AAFOLC_15560, AAFOLC_17065, AAFOLC_08035, AAFOLC_17060, AAFOLC_20240, AAFOLC_02830, AAFOLC_02840, AAFOLC_16750, AAFOLC_02835